Propanoate metabolism - Campylobacter jejuni subsp. jejuni M1
KEGG pathway cjm00640
Organism: Campylobacter jejuni subsp. jejuni M1 (Prokaryotes > Bacteria > Campylobacterota > Campylobacter)
The steps and any description are KEGG's general ones. This genome's genes are matched to them by orthology.
Class: Metabolism > Carbohydrate metabolism

Reactions
* (Z)-But-2-ene-1,2,3-tricarboxylate <=> (2S,3R)-3-Hydroxybutane-1,2,3-tricarboxylate. (2S,3R)-3-Hydroxybutane-1,2,3-tricarboxylate <=> (Z)-But-2-ene-1,2,3-tricarboxylate + H2O (R04425, EC 4.2.1.99). Catalysed by aconitate hydratase 2 / 2-methylisocitrate dehydratase: acnB (CJM1_0807).
* Propanoyl-CoA <=> Propionyladenylate. Propionyladenylate + CoA <=> AMP + Propanoyl-CoA (R00926, EC 6.2.1.1). Catalysed by acetyl-CoA synthetase: acsA (CJM1_1478).
* Propionyladenylate <=> Propanoate. ATP + Propanoate <=> Diphosphate + Propionyladenylate (R01354, EC 6.2.1.1). Catalysed by acetyl-CoA synthetase: acsA.
* Propanoyl phosphate <=> Propanoyl-CoA. Propanoyl-CoA + Orthophosphate <=> Propanoyl phosphate + CoA (R00921, EC 2.3.1.8). Catalysed by phosphate acetyltransferase: pta (CJM1_0671).
* Propanoate <=> Propanoyl phosphate. ATP + Propanoate <=> ADP + Propanoyl phosphate (R01353, EC 2.7.2.1). Catalysed by acetate kinase: ackA (CJM1_0672).
* Acetyl-CoA => Malonyl-CoA. ATP + Acetyl-CoA + HCO3- <=> ADP + Orthophosphate + Malonyl-CoA (R00742, EC 6.4.1.2). Catalysed by acetyl-CoA carboxylase, biotin carboxylase subunit: accC (CJM1_1272); acetyl-CoA carboxylase carboxyl transferase subunit alpha: accA (CJM1_0427); acetyl-CoA carboxylase carboxyl transferase subunit beta: accD (CJM1_0126); acetyl-CoA carboxylase biotin carboxyl carrier protein: accB (CJM1_1273).
* Succinate <=> Succinyl-CoA. ATP + Succinate + CoA <=> ADP + Orthophosphate + Succinyl-CoA (R00405, EC 6.2.1.5). Catalysed by succinyl-CoA synthetase alpha subunit: sucD (CJM1_0509); succinyl-CoA synthetase beta subunit: sucC (CJM1_0508).
* 2-Hydroxybutanoic acid <=> 2-Oxobutanoate. 2-Hydroxybutanoic acid + NAD+ <=> 2-Oxobutanoate + NADH + H+ (R01000, EC 1.1.1.27). Catalysed by L-lactate dehydrogenase: ldh (CJM1_1149).
